One subsystem of SRR9219922.asm1 (Gibbons-Lab/2021_microbiome_course_data), a genome-scale metabolic model of an organism or community that the file does not name: 5 reactions and 1 gene.
The model file names no subsystems; reactions are grouped by the subsystem or pathway that their identifiers have in BiGG, VMH, KEGG or MetaCyc, so a group may be only a fragment of its pathway.

reaction | equation | compartment | EC | gene rule | PMID
Fatty acid  CoA ligase  hexadecanoate | ATP + CoA + Hexadecanoate (n-C16:0) => AMP + Palmitoyl-CoA (n-C16:0CoA) + Diphosphate | cytosol | 6.2.1.3 | k141_31_8 | -
Fatty acid  CoA ligase  hexadecenoate | ATP + CoA + Hexadecenoate (n-C16:1) => AMP + Hexadecenoyl-CoA (n-C16:1CoA) + Diphosphate | cytosol | - | k141_31_8 | -
Fatty acid  CoA ligase  octadecanoate | ATP + CoA + Octadecanoate (n-C18:0) => AMP + Diphosphate + Stearoyl-CoA (n-C18:0CoA) | cytosol | 6.2.1.3 | k141_31_8 | -
Fatty acid  CoA ligase  octadecenoate | ATP + CoA + Octadecenoate (n-C18:1) => AMP + Octadecenoyl-CoA (n-C18:1CoA) + Diphosphate | cytosol | - | k141_31_8 | -
Fatty-acid--CoA ligase (octanoate) | ATP + CoA + Octanoate (n-C8:0) => AMP + Octanoyl-CoA (n-C8:0CoA) + Diphosphate | cytosol | 6.2.1.3 | k141_31_8 | -

Subsystem: Fatty acid activation